iDMisotopomer (dmccloskey/SBaaS): Arginine and Proline Metabolism
Organism: Escherichia coli str. K-12 substr. MG1655
27 reactions and 21 genes.

- S-Adenosyl-L-methionine + H+ => S-Adenosylmethioninamine + CO2 in the cytoplasm. adenosylmethionine decarboxylase (EC 4.1.1.50), encoded by speD [b0120].
- S-Adenosylmethioninamine + Putrescine => 5-Methylthioadenosine + Spermidine + H+ in the cytoplasm. spermidine synthase (EC 2.5.1.16), encoded by speE [b0121].
- 5-Methylthioadenosine + H2O => 5-Methylthio-D-ribose + Adenine in the cytoplasm. methylthioadenosine nucleosidase (EC 3.2.2.16, 3.2.2.9), encoded by mtn [b0159].
- 2 ATP + L-Glutamine + Bicarbonate + H2O => Carbamoyl phosphate + 2 ADP + Phosphate + 2 H+ + L-Glutamate in the cytoplasm. carbamoyl-phosphate synthase (glutamine-hydrolysing) (EC 6.3.5.5), encoded by carA [b0032] and carB [b0033].
- Carbamoyl phosphate + Ornithine => L-Citrulline + H+ + Phosphate in the cytoplasm. ornithine carbamoyltransferase (EC 2.1.3.3), encoded by argI [b4254] or argF [b0273].
- L-Aspartate + ATP + L-Citrulline => N(omega)-(L-Arginino)succinate + Diphosphate + AMP + H+ in the cytoplasm. argininosuccinate synthase (EC 6.3.4.5), encoded by argG [b3172].
- N(omega)-(L-Arginino)succinate => L-Arginine + Fumarate in the cytoplasm. argininosuccinate lyase (EC 4.3.2.1), encoded by argH [b3960].
- L-Arginine + Fumarate => N(omega)-(L-Arginino)succinate in the cytoplasm. ARGSL_reverse, encoded by argH [b3960].
- L-Arginine + 4 H2O + 2-Oxoglutarate + Succinyl-CoA + NAD+ => NADH + H+ + Succinate + 2 Ammonium + CoA + CO2 + 2 L-Glutamate in the cytoplasm. ASTPathway, no gene assigned.
- L-Glutamate + N-Acetyl-L-glutamate 5-semialdehyde => 2-Oxoglutarate + N2-Acetyl-L-ornithine in the cytoplasm. ACOTA_reverse, encoded by astC [b1748] or argD [b3359].
- N2-Acetyl-L-ornithine + H2O => Ornithine + Acetate in the cytoplasm. acetylornithine deacetylase (EC 3.5.1.14, 3.5.1.16), encoded by argE [b3957].
- Ornithine + H+ => Putrescine + CO2 in the cytoplasm. Ornithine Decarboxylase (EC 4.1.1.17), encoded by speC [b2965] or speF [b0693].
- H2O + 2-Oxoglutarate + Putrescine + NAD+ => L-Glutamate + 4-Aminobutanoate + NADH + 2 H+ in the cytoplasm. ptrc_to_4abut_1, no gene assigned.
- 2-Oxoglutarate + 4-Aminobutanoate => Succinic semialdehyde + L-Glutamate in the cytoplasm. 4-aminobutyrate transaminase (EC 2.6.1.19), encoded by gabT [b2662] or puuE [b1302].
- ATP + NADPH + H+ + L-Glutamate => ADP + L-Glutamate 5-semialdehyde + Phosphate + NADP+ in the cytoplasm. glu-L_to_glu5sa, no gene assigned.
- L-Glutamate 5-semialdehyde => H2O + H+ + 1-Pyrroline-5-carboxylate in the cytoplasm. L-glutamate 5-semialdehyde dehydratase (spontaneous), spontaneous (no gene).
- 2 H2O + NAD+ + 1-Pyrroline-5-carboxylate => H+ + NADH + L-Glutamate in the cytoplasm. 1-pyrroline-5-carboxylate dehydrogenase (EC 1.2.1.88, 1.5.1.12), encoded by putA [b1014].
- L-Glutamate + Acetyl-CoA + ATP => H+ + N-Acetyl-L-glutamyl 5-phosphate + CoA + ADP in the cytoplasm. glu-L_to_acg5p, no gene assigned.
- NADPH + N-Acetyl-L-glutamyl 5-phosphate + H+ => Phosphate + N-Acetyl-L-glutamate 5-semialdehyde + NADP+ in the cytoplasm. AGPR_reverse, encoded by argC [b3958].
- Phosphate + N-Acetyl-L-glutamate 5-semialdehyde + NADP+ => NADPH + N-Acetyl-L-glutamyl 5-phosphate + H+ in the cytoplasm. N-acetyl-g-glutamyl-phosphate reductase (EC 1.2.1.38), encoded by argC [b3958].
- H2O + N-Acetyl-L-glutamate 5-semialdehyde => L-Glutamate 5-semialdehyde + Acetate in the cytoplasm. N-acetylornithine deacetylase, encoded by argE [b3957].
- 2 H+ + NADPH + 1-Pyrroline-5-carboxylate => L-Proline + NADP+ in the cytoplasm. pyrroline-5-carboxylate reductase (EC 1.5.1.2), encoded by proC [b0386].
- L-Proline + FAD => FADH2 + 1-Pyrroline-5-carboxylate + H+ in the cytoplasm. Proline dehydrogenase (EC 1.5.-.-, 1.5.99.8), encoded by putA [b1014].
- H2O + NAD+ + Succinic semialdehyde => Succinate + NADH + 2 H+ in the cytoplasm. succinate-semialdehyde dehydrogenase (NAD) (EC 1.2.1.16, 1.2.1.24), encoded by sad [b1525].
- H2O + Succinic semialdehyde + NADP+ => Succinate + NADPH + 2 H+ in the cytoplasm. succinate-semialdehyde dehydrogenase (NADP) (EC 1.2.1.16, 1.2.1.79), encoded by gabD [b2661] or sad [b1525].
- 2-Oxoglutarate + N2-Acetyl-L-ornithine => L-Glutamate + N-Acetyl-L-glutamate 5-semialdehyde in the cytoplasm. acetylornithine transaminase (EC 2.6.1.11), encoded by astC [b1748] or argD [b3359].
- L-Citrulline + H+ + Phosphate => Carbamoyl phosphate + Ornithine in the cytoplasm. OCBT_reverse, encoded by argI [b4254] or argF [b0273].

Genes: gabT, puuE, argE, astC, argD, speD, argC, argH, argG, carA, carB, mtn, argI, argF, speC, speF, putA, proC, speE, sad, gabD